Citrate cycle (TCA cycle) - Brevundimonas sp. MF30-B
KEGG pathway brf00020
Organism: Brevundimonas sp. MF30-B (Prokaryotes > Bacteria > Alphaproteobacteria > Brevundimonas)
The steps and any description are KEGG's general ones. This genome's genes are matched to them by orthology.
Class: Metabolism > Carbohydrate metabolism

The citrate cycle (TCA cycle, Krebs cycle) is an important aerobic pathway for the final steps of the oxidation of carbohydrates and fatty acids. The cycle starts with acetyl-CoA, the activated form of acetate, derived from glycolysis and pyruvate oxidation for carbohydrates and from beta oxidation of fatty acids. The two-carbon acetyl group in acetyl-CoA is transferred to the four-carbon compound of oxaloacetate to form the six-carbon compound of citrate. In a series of reactions two carbons in citrate are oxidized to CO2 and the reaction pathway supplies NADH for use in the oxidative phosphorylation and other metabolic processes. The pathway also supplies important precursor metabolites including 2-oxoglutarate. At the end of the cycle the remaining four-carbon part is transformed back to oxaloacetate. According to the genome sequence data, many organisms seem to lack genes for the full cycle, but contain genes for specific segments.

[Citrate cycle (TCA cycle, Krebs cycle) (module M00009, complete in this genome)]
1) Acetyl-CoA + Oxaloacetate <=> Citrate. Citrate + CoA <=> Acetyl-CoA + H2O + Oxaloacetate (R00351, EC 2.3.3.1). Catalysed by citrate synthase: gltA (E4M01_09270).
2) Citrate <=> Isocitrate. Citrate <=> cis-Aconitate + H2O (R01325, EC 4.2.1.3). Catalysed by aconitate hydratase: acnA (E4M01_01360). Then: Isocitrate <=> cis-Aconitate + H2O (R01900, EC 4.2.1.3). Catalysed by aconitate hydratase: acnA. Alternatively: Citrate <=> Isocitrate (R01324, EC 4.2.1.3). Catalysed by aconitate hydratase: acnA.
3) Isocitrate => 2-Oxoglutarate. Isocitrate + NADP+ <=> Oxalosuccinate + NADPH + H+ (R01899, EC 1.1.1.42). Catalysed by isocitrate dehydrogenase: E4M01_02830. Then: Oxalosuccinate <=> 2-Oxoglutarate + CO2 (R00268, EC 1.1.1.42). Catalysed by isocitrate dehydrogenase: E4M01_02830. Alternatively: Isocitrate + NADP+ <=> 2-Oxoglutarate + CO2 + NADPH + H+ (R00267, EC 1.1.1.42). Catalysed by isocitrate dehydrogenase: E4M01_02830.
4) 2-Oxoglutarate + Enzyme N6-(lipoyl)lysine => [Dihydrolipoyllysine-residue succinyltransferase] S-succinyldihydrolipoyllysine. 2-Oxoglutarate + Thiamin diphosphate <=> 3-Carboxy-1-hydroxypropyl-ThPP + CO2 (R00621, EC 1.2.4.2). Catalysed by 2-oxoglutarate dehydrogenase E1 component: E4M01_04300. Then: 3-Carboxy-1-hydroxypropyl-ThPP + Enzyme N6-(lipoyl)lysine <=> [Dihydrolipoyllysine-residue succinyltransferase] S-succinyldihydrolipoyllysine + Thiamin diphosphate (R03316, EC 1.2.4.2). Catalysed by 2-oxoglutarate dehydrogenase E1 component: E4M01_04300. Alternatively: 2-Oxoglutarate + Enzyme N6-(lipoyl)lysine <=> [Dihydrolipoyllysine-residue succinyltransferase] S-succinyldihydrolipoyllysine + CO2 (R01700, EC 1.2.4.2). Catalysed by 2-oxoglutarate dehydrogenase E1 component: E4M01_04300.
5) [Dihydrolipoyllysine-residue succinyltransferase] S-succinyldihydrolipoyllysine <=> Succinyl-CoA + Enzyme N6-(dihydrolipoyl)lysine. Succinyl-CoA + Enzyme N6-(dihydrolipoyl)lysine <=> CoA + [Dihydrolipoyllysine-residue succinyltransferase] S-succinyldihydrolipoyllysine (R02570, EC 2.3.1.61). Catalysed by 2-oxoglutarate dehydrogenase E2 component (dihydrolipoamide succinyltransferase): odhB (E4M01_04305).
6) Enzyme N6-(dihydrolipoyl)lysine <=> Enzyme N6-(lipoyl)lysine. Enzyme N6-(dihydrolipoyl)lysine + NAD+ <=> Enzyme N6-(lipoyl)lysine + NADH + H+ (R07618, EC 1.8.1.4). Catalysed by dihydrolipoyl dehydrogenase: lpdA (E4M01_00020), lpdA (E4M01_00615), lpdA (E4M01_09120).
7) Succinyl-CoA <=> Succinate. ATP + Succinate + CoA <=> ADP + Orthophosphate + Succinyl-CoA (R00405, EC 6.2.1.5). Catalysed by succinyl-CoA synthetase alpha subunit: sucD (E4M01_04295); succinyl-CoA synthetase beta subunit: sucC (E4M01_04290).
8) Succinate <=> Fumarate. Quinone + Succinate <=> Hydroquinone + Fumarate (R02164, EC 1.3.5.1). Catalysed by succinate dehydrogenase flavoprotein subunit: E4M01_04405; succinate dehydrogenase iron-sulfur subunit: E4M01_04415; succinate dehydrogenase cytochrome b subunit: sdhC (E4M01_04395); succinate dehydrogenase membrane anchor subunit: sdhD (E4M01_04400).
9) Fumarate <=> (S)-Malate. (S)-Malate <=> Fumarate + H2O (R01082, EC 4.2.1.2). Catalysed by fumarate hydratase, class II: fumC (E4M01_09955).
10) (S)-Malate <=> Oxaloacetate. (S)-Malate + NAD+ <=> Oxaloacetate + NADH + H+ (R00342, EC 1.1.1.37). Catalysed by malate dehydrogenase: mdh (E4M01_04805).

[Pyruvate oxidation, pyruvate => acetyl-CoA (module M00307, complete in this genome)]
1) Pyruvate + Thiamin diphosphate => 2-(alpha-Hydroxyethyl)thiamine diphosphate. Pyruvate + Thiamin diphosphate <=> 2-(alpha-Hydroxyethyl)thiamine diphosphate + CO2 (R00014, EC 1.2.4.1). Catalysed by pyruvate dehydrogenase E1 component subunit alpha: pdhA (E4M01_09140); pyruvate dehydrogenase E1 component subunit beta: E4M01_09135.
2) 2-(alpha-Hydroxyethyl)thiamine diphosphate + Enzyme N6-(lipoyl)lysine <=> [Dihydrolipoyllysine-residue acetyltransferase] S-acetyldihydrolipoyllysine + Thiamin diphosphate (R03270, EC 1.2.4.1). Catalysed by pyruvate dehydrogenase E1 component subunit alpha: pdhA; pyruvate dehydrogenase E1 component subunit beta: E4M01_09135.
3) [Dihydrolipoyllysine-residue acetyltransferase] S-acetyldihydrolipoyllysine <=> Acetyl-CoA + Enzyme N6-(dihydrolipoyl)lysine. Acetyl-CoA + Enzyme N6-(dihydrolipoyl)lysine <=> CoA + [Dihydrolipoyllysine-residue acetyltransferase] S-acetyldihydrolipoyllysine (R02569, EC 2.3.1.12). Catalysed by pyruvate dehydrogenase E2 component (dihydrolipoyllysine-residue acetyltransferase): E4M01_09125.
Alternative to steps 1-3: Pyruvate => Acetyl-CoA. Pyruvate + CoA + NAD+ <=> Acetyl-CoA + CO2 + NADH + H+ (R00209, EC 1.2.1.104). Catalysed by pyruvate dehydrogenase E1 component subunit alpha: pdhA; pyruvate dehydrogenase E1 component subunit beta: E4M01_09135; dihydrolipoyl dehydrogenase: lpdA; pyruvate dehydrogenase E2 component (dihydrolipoyllysine-residue acetyltransferase): E4M01_09125.
4) Enzyme N6-(dihydrolipoyl)lysine <=> Enzyme N6-(lipoyl)lysine. Reaction R07618 (lpdA), as in step 6 of module M00009.

[Further reactions]
Oxaloacetate => Phosphoenolpyruvate. GTP + Oxaloacetate <=> GDP + Phosphoenolpyruvate + CO2 (R00431, EC 4.1.1.32). Catalysed by phosphoenolpyruvate carboxykinase (GTP): E4M01_10970.
Oxaloacetate => Phosphoenolpyruvate. ITP + Oxaloacetate <=> IDP + Phosphoenolpyruvate + CO2 (R00726, EC 4.1.1.32). Catalysed by phosphoenolpyruvate carboxykinase (GTP): E4M01_10970.

[Compounds on the reference map, across all species]
Pyruvate; Acetyl-CoA; 2-Oxoglutarate; Oxaloacetate; Succinate; Thiamin diphosphate; Phosphoenolpyruvate; Succinyl-CoA; Fumarate; (S)-Malate; Citrate; Isocitrate; cis-Aconitate; 2-(alpha-Hydroxyethyl)thiamine diphosphate; Oxalosuccinate; 3-Carboxy-1-hydroxypropyl-ThPP; Enzyme N6-(lipoyl)lysine; Enzyme N6-(dihydrolipoyl)lysine; [Dihydrolipoyllysine-residue succinyltransferase] S-succinyldihydrolipoyllysine; [Dihydrolipoyllysine-residue acetyltransferase] S-acetyldihydrolipoyllysine

[Modules complete in this genome]
Citrate cycle, first carbon oxidation, oxaloacetate => 2-oxoglutarate (M00010)
Citrate cycle, second carbon oxidation, 2-oxoglutarate => oxaloacetate (M00011)
Gluconeogenesis, oxaloacetate => fructose-6P (M00003)
Citrate cycle (TCA cycle, Krebs cycle) (M00009)
Pyruvate oxidation, pyruvate => acetyl-CoA (M00307)

[Related pathways]
Glycolysis / Gluconeogenesis; Ascorbate and aldarate metabolism; Fatty acid biosynthesis; Fatty acid degradation; Oxidative phosphorylation; Arginine biosynthesis; Alanine, aspartate and glutamate metabolism; Valine, leucine and isoleucine degradation; Tyrosine metabolism; D-Amino acid metabolism; Glyoxylate and dicarboxylate metabolism
